One subsystem of Generated by homology with MetaCyc database (JunGeng/Microbiota-D3), a genome-scale metabolic model of Ligilactobacillus salivarius UCC118: 7 reactions and 7 genes.

- ATP + beta-D-fructofuranose 6-phosphate → ADP + beta-D-fructose 1,6-bisphosphate + H+ in the system. 6-phosphofructokinase;6-phosphofructose kinase (EC 2.7.1.11), encoded by YP_535759.1.
- beta-D-fructose 1,6-bisphosphate ⇌ glycerone phosphate + D-glyceraldehyde 3-phosphate in the system. fructose-bisphosphate aldolase;fructose-1,6-bisphosphate aldolase;D-fructose-1,6-bisphosphate D-glyceraldehyde-3-phosphate-lyase (glycerone-phosphate-forming);fructose bisphosphate aldolase;D-fructose 1,6-bisphosphate aldolase (EC 4.1.2.13), encoded by YP_535299.1.
- D-glyceraldehyde 3-phosphate ⇌ glycerone phosphate in the system. triose phosphate isomerase;D-glyceraldehyde-3-phosphate aldose-ketose-isomerase;triosephosphate isomerase;triose-phosphate isomerase (EC 5.3.1.1), encoded by YP_536055.1.
- D-glyceraldehyde 3-phosphate + NAD+ + phosphate ⇌ 3-phospho-D-glyceroyl-phosphate + NADH + H+ in the system. glyceraldehyde-3-phosphate dehydrogenase;NAD-dependent glyceraldehyde-3-phosphate dehydrogenase;NAD+-dependent glyceraldehyde-3-phosphate dehydrogenase;glyceraldehyde 3-phosphate dehydrogenase (EC 1.2.1.12), encoded by YP_536057.1.
- ATP + 3-phospho-D-glycerate ⇌ ADP + 3-phospho-D-glyceroyl-phosphate in the system. phosphoglycerate kinase;3-phosphoglycerate kinase (EC 2.7.2.3), encoded by YP_536056.1.
- 2-phospho-D-glycerate ⇌ phosphoenolpyruvate + H2O in the system. enolase;phosphoglycerate enolase;phosphopyruvate hydratase (EC 4.2.1.11), encoded by YP_536054.1.
- ADP + phosphoenolpyruvate + H+ → ATP + pyruvate in the system. pyruvate kinase (EC 2.7.1.40), encoded by YP_535760.1.

Genes: YP_536057.1, YP_535299.1, YP_535759.1, YP_536054.1, YP_536055.1, YP_536056.1, YP_535760.1

Subsystem: glycolysis IV (plant cytosol)